Nucleotide interconversion in Escherichia coli P0304816 9
Subsystem of AGORA2 Escherichia coli P0304816 9, a genome-scale metabolic model of Escherichia coli P0304816 9, version 2.01. It holds 77 reactions and 48 genes.

- 2,3-cyclic UMP(1-) + H2O → 3-UMP(2-) + H+ in the cytosol. 2,3-Cyclic UMP 3-nucleotidohydrolase (EC 3.1.4.16), encoded by ECP03048169_RS23100.
- 2,3-Cyclic CMP + H2O → 3-cmp + H+ in the cytosol. 2,3-Cyclic CMP 3-nucleotidohydrolase (EC 3.1.4.16), encoded by ECP03048169_RS23100.
- 2,3-Cyclic AMP + H2O → 3-AMP(2-) + H+ in the cytosol. 2,3-Cyclic AMP 3-nucleotidohydrolase (EC 3.1.4.16), encoded by ECP03048169_RS23100.
- 2,3-Cyclic GMP + H2O → 3-GMP + H+ in the cytosol. 2,3-Cyclic GMP 3-nucleotidohydrolase (EC 3.1.4.16), encoded by ECP03048169_RS23100.
- AMP + ATP ⇌ 2 ADP in the cytosol. Adenylate Kinase (EC 2.7.4.3), encoded by 1116185.3.516_17.peg.
- AMP + triphosphate(5-) ⇌ ADP + Diphosphate in the cytosol. adenylate kinase (Inorganic triphosphate) (EC 2.7.4.3), encoded by ECP03048169_RS02545.
- AMP + GTP ⇌ ADP + GDP in the cytosol. Adentylate Kinase (GTP) (EC 2.7.4.10, 2.7.4.4), encoded by 1116185.3.516_17.peg.
- ATP → 3,5-cyclic AMP(1-) + Diphosphate in the cytosol. Adenylate Cyclase (EC 4.6.1.1), encoded by (ECP03048169_RS20895 or ECP03048169_RS16770) or (ECP03048169_RS16770 or ECP03048169_RS20895).
- ADPribose + H2O → AMP + 2 H+ + alpha-D-Ribose 5-phosphate in the cytosol. ADPribose Diphosphatase (EC 3.6.1.13), encoded by ECP03048169_RS16665.
- AMP + H2O → Adenine + alpha-D-Ribose 5-phosphate in the cytosol. AMP nucleosidase (EC 3.2.2.4), encoded by ECP03048169_RS11060.
- Adenine + H2O + H+ → Hypoxanthine + Ammonium in the cytosol. adenine deaminase (EC 3.5.4.2), encoded by ECP03048169_RS20170.
- H2O + Hypoxanthine + NAD+ → H+ + NADH + Xanthine in the cytosol. hypoxanthine dehydrogenase (EC 1.17.1.4), encoded by ECP03048169_RS01450 or ECP03048169_RS15720 or ECP03048169_RS15725 or ECP03048169_RS15730.
- phosphate + xanthosine ⇌ alpha-D-Ribose 1-phosphate + Xanthine in the cytosol. Purine-Nucleoside Phosphorylase (Xanthosine) (EC 2.4.2.-, 2.4.2.1), encoded by ECP03048169_RS24350 or ECP03048169_RS13105.
- Adenosine + phosphate ⇌ Adenine + alpha-D-Ribose 1-phosphate in the cytosol. Purine-Nucleoside Phosphorylase (Adenosine) (EC 2.4.2.1), encoded by ECP03048169_RS24350 or ECP03048169_RS13105.
- P(1),P(4)-bis(5-adenosyl) tetraphosphate(4-) + H2O → 2 ADP + 2 H+ in the cytosol. Ap4A hydrolase (EC 3.6.1.41), encoded by ECP03048169_RS00155.
- H2O + adenosine 3,5-bismonophosphate(4-) → AMP + phosphate in the cytosol. 3, 5-Bisphosphate Nucleotidase (EC 3.1.3.7, 3.1.3.97), encoded by ECP03048169_RS23105.
- ATP + Cytidine → ADP + CMP + H+ in the cytosol. ATPcytidine 5-Phosphotransferase (EC 2.7.1.213, 2.7.1.48), encoded by ECP03048169_RS11480.
- Cytidine + GTP → CMP + GDP + H+ in the cytosol. cytidine kinase (GTP) (EC 2.7.1.213, 2.7.1.48), encoded by ECP03048169_RS11480.
- ATP + CMP ⇌ ADP + CDP in the cytosol. Cytidylate Kinase (CMP) (EC 2.7.4.14, 2.7.4.25), encoded by ECP03048169_RS05280.
- AMP + CTP ⇌ ADP + CDP in the cytosol. adenylate kinase (CTP), encoded by 1116185.3.516_17.peg.
- ATP + CDP ⇌ ADP + CTP in the cytosol. Nucleoside-Diphosphate Kinase (ATP:CDP) (EC 2.7.4.6), encoded by ECP03048169_RS13660.
- CTP + H2O + H+ → Ammonium + UTP in the cytosol. dCTP deaminase (EC 3.5.4.13), encoded by ECP03048169_RS11475.
- ATP + Ammonium + UTP → ADP + CTP + 2 H+ + phosphate in the cytosol. CTP Synthase (NH3) (EC 6.3.4.2), encoded by ECP03048169_RS14885.
- CTP + Reduced thioredoxin → dCTP + H2O + Oxidized thioredoxin in the cytosol. ribonucleoside-triphosphate reductase (CTP) (EC 1.17.4.2), encoded by ECP03048169_RS23215.
- AMP + dCTP ⇌ ADP + dCDP in the cytosol. adenylate kinase (dCTP), encoded by 1116185.3.516_17.peg.
- ATP + dCMP ⇌ ADP + dCDP in the cytosol. Cytidylate Kinase (dCMP) (EC 2.7.4.13, 2.7.4.14, 2.7.4.25), encoded by ECP03048169_RS05280.
- ATP + dCDP ⇌ ADP + dCTP in the cytosol. Nucleoside-Diphosphate Kinase (ATP:dCDP) (EC 2.7.4.6), encoded by ECP03048169_RS13660.
- dCTP + H2O + H+ → dUTP + Ammonium in the cytosol. dCTP deaminase (EC 3.5.4.13), encoded by ECP03048169_RS11475.
- AMP + dUTP ⇌ ADP + dUDP in the cytosol. adenylate kinase (dUTP), encoded by 1116185.3.516_17.peg.
- ATP + dUDP ⇌ ADP + dUTP in the cytosol. Nucleoside-Diphosphate Kinase (ATP:dUDP) (EC 2.7.4.6), encoded by ECP03048169_RS13660.
- Cytidine + UTP → CMP + H+ + UDP in the cytosol. UTPcytidine 5-phosphotransferase (EC 2.7.1.48), encoded by ECP03048169_RS11480.
- ATP + UDP ⇌ ADP + UTP in the cytosol. Nucleoside-Diphosphate Kinase (ATP:UDP) (EC 2.7.4.6), encoded by 1116185.3.2672_16.peg.
- Reduced thioredoxin + UTP → dUTP + H2O + Oxidized thioredoxin in the cytosol. ribonucleoside-triphosphate reductase (UTP) (EC 1.17.4.2), encoded by ECP03048169_RS23215.
- AMP + UTP ⇌ ADP + UDP in the cytosol. Uridine triphosphate:AMP phosphotransferase (EC 2.7.4.10), encoded by 1116185.3.516_17.peg.
- CDP + Reduced thioredoxin → dCDP + H2O + Oxidized thioredoxin in the cytosol. Ribonucleoside-Diphosphate Reductase (CDP) (EC 1.17.4.1), encoded by ECP03048169_RS12325 or (ECP03048169_RS14330 and ECP03048169_RS14325 and ECP03048169_RS14320) or ECP03048169_RS12320.
- ATP + dGMP ⇌ ADP + dGDP in the cytosol. Deoxyguanylate Kinase (dGMP:ATP) (EC 2.7.4.12, 2.7.4.13, 2.7.4.8), encoded by ECP03048169_RS20065 or ECP03048169_RS22430.
- AMP + dGTP ⇌ ADP + dGDP in the cytosol. adenylate kinase (dGTP), encoded by 1116185.3.516_17.peg.
- ATP + dGDP ⇌ ADP + dGTP in the cytosol. Nucleoside-Diphosphate Kinase (ATP:dGDP) (EC 2.7.4.6), encoded by ECP03048169_RS13660.
- ATP + Deoxyuridine → ADP + dUMP + H+ in the cytosol. Deoxyuridine Kinase (ATP:Deoxyuridine) (EC 2.7.1.145, 2.7.1.21), encoded by ECP03048169_RS07565.
- dUMP + 5,10-Methylenetetrahydrofolate → 7,8-Dihydrofolate + dTMP in the cytosol. Thymidylate Synthase (EC 2.1.1.45), encoded by 1116185.3.2968_20.peg.
- ATP + dTMP → ADP + dTDP in the cytosol. DTMP Kinase (EC 2.7.4.12, 2.7.4.13, 2.7.4.9), encoded by ECP03048169_RS06615.
- AMP + dTTP ⇌ ADP + dTDP in the cytosol. adenylate kinase (dTTP), encoded by 1116185.3.516_17.peg.
- ATP + dTDP ⇌ ADP + dTTP in the cytosol. Nucleoside-Diphosphate Kinase (ATP:dTDP) (EC 2.7.4.6), encoded by ECP03048169_RS13660.
- Deoxyuridine + phosphate ⇌ 2-Deoxy-D-ribose 1-phosphate + uracil in the cytosol. Deoxyuridine Phosphorylase (EC 2.4.2.1, 2.4.2.2, 2.4.2.3, 2.4.2.4), encoded by ECP03048169_RS24350.
- Guanosine 3-diphosphate 5-triphosphate + H2O → H+ + phosphate + Guanosine 3,5-bis(diphosphate) in the cytosol. guanosine-5-triphosphate,3-diphosphate diphosphatase (EC 3.6.1.40), encoded by ECP03048169_RS20750.
- H2O + Guanosine 3,5-bis(diphosphate) → GDP + Diphosphate in the cytosol. guanosine-3,5-bis(diphosphate) 3-diphosphatase (EC 3.1.7.2), encoded by ECP03048169_RS20075 or ECP03048169_RS14905.
- H2O + Inosine → Hypoxanthine + D-ribose in the cytosol. Inosine hydrolase (EC 3.2.2.8), encoded by ECP03048169_RS00040 or ECP03048169_RS11965.
- ATP + GDP ⇌ ADP + GTP in the cytosol. Nucleoside-Diphosphate Kinase (ATP:GDP) (EC 2.7.4.6), encoded by ECP03048169_RS13660.
- dAMP(2-) + H2O → 2-deoxyadenosine + phosphate in the cytosol. 5-Nucleotidase (dAMP) (EC 3.1.3.5, 3.1.3.89), encoded by ECP03048169_RS02575.
- 2-deoxyadenosine + H2O + H+ → Deoxyinosine + Ammonium in the cytosol. Deoxyadenosine Deaminase (EC 3.5.4.4), encoded by ECP03048169_RS09185.
- AMP + H2O → Adenosine + phosphate in the cytosol. 5-Nucleotidase (AMP) (EC 3.1.3.5), encoded by ECP03048169_RS02575.
- dGMP + H2O → Deoxyguanosine + phosphate in the cytosol. 5-Nucleotidase (dGMP) (EC 3.1.3.5, 3.1.3.89), encoded by ECP03048169_RS02575.
- ADP + Reduced thioredoxin → dADP + H2O + Oxidized thioredoxin in the cytosol. Ribonucleoside-Diphosphate Reductase (ADP) (EC 1.17.4.1), encoded by ECP03048169_RS12325 or (ECP03048169_RS14320 and ECP03048169_RS14325 and ECP03048169_RS14330) or ECP03048169_RS12320.
- AMP + dATP ⇌ ADP + dADP in the cytosol. adenylate kinase (dATP), encoded by 1116185.3.516_17.peg.
- dATP + GMP ⇌ dADP + GDP in the cytosol. guanylate kinase (GMPdATP) (EC 2.7.4.8), encoded by ECP03048169_RS22430 or ECP03048169_RS20065.
- ATP + dADP ⇌ ADP + dATP in the cytosol. Nucleoside-Diphosphate Kinase (ATP:dADP) (EC 2.7.4.6), encoded by ECP03048169_RS13660.
- ATP + dAMP(2-) ⇌ ADP + dADP in the cytosol. ATP:AMP Phosphotransferase Ec:2.7.4.11, encoded by ECP03048169_RS02545.
- GDP + Reduced thioredoxin → dGDP + H2O + Oxidized thioredoxin in the cytosol. Ribonucleoside-Diphosphate Reductase (GDP) (EC 1.17.4.1), encoded by ECP03048169_RS12325 or (ECP03048169_RS14325 and ECP03048169_RS14320 and ECP03048169_RS14330) or ECP03048169_RS12320.
- Reduced thioredoxin + UDP → dUDP + H2O + Oxidized thioredoxin in the cytosol. Ribonucleoside-Diphosphate Reductase (UDP) (EC 1.17.4.1), encoded by ECP03048169_RS12325 or (ECP03048169_RS14320 and ECP03048169_RS14325 and ECP03048169_RS14330) or ECP03048169_RS12320.
- ATP + Reduced thioredoxin → dATP + H2O + Oxidized thioredoxin in the cytosol. ribonucleoside-triphosphate reductase (ATP) (EC 1.17.4.2), encoded by ECP03048169_RS23215.
- GTP + Reduced thioredoxin → dGTP + H2O + Oxidized thioredoxin in the cytosol. ribonucleoside-triphosphate reductase (GTP) (EC 1.17.4.2), encoded by ECP03048169_RS23215.
- ATP + H+ + sulfate → 5-adenylyl sulfate(2-) + Diphosphate in the cytosol. Sulfate Adenylyltransferase (EC 2.7.7.4), encoded by 1116185.3.2878_9.peg or 1116185.3.2879_10.peg.
- 5-adenylyl sulfate(2-) + ATP → ADP + H+ + Phosphoadenosine phosphosulfate in the cytosol. Adenylyl-Sulfate Kinase (EC 2.7.1.25), encoded by 1116185.3.2877.peg.
- ATP + Thymidine → ADP + dTMP + H+ in the cytosol. Thymidine Kinase (ATP:Thymidine) (EC 2.7.1.145, 2.7.1.21), encoded by ECP03048169_RS07565.
- ATP + UMP ⇌ ADP + UDP in the cytosol. UMP Kinase (EC 2.7.4.14, 2.7.4.22, 2.7.4.4), no gene assigned.
- L-aspartate + GTP + IMP → N6-(1,2-Dicarboxyethyl)-AMP + GDP + 2 H+ + phosphate in the cytosol. Adenylosuccinate Synthase (EC 6.3.4.4), encoded by 1116185.3.4496.peg.
- Cytidine + ITP(3-) → CMP + H+ + IDP(3-) in the cytosol. ITPcytidine 5-phosphotransferase (EC 2.7.4.14), encoded by ECP03048169_RS05280.
- ATP + IDP(3-) ⇌ ADP + ITP(3-) in the cytosol. Nucleoside-Diphosphate Kinase (ATP:IDP) (EC 2.7.4.6), encoded by ECP03048169_RS13660.
- ATP + GMP ⇌ ADP + GDP in the cytosol. Guanylate Kinase (GMP:ATP) (EC 2.7.4.8), encoded by ECP03048169_RS22430 or ECP03048169_RS20065.
- GMP + 2 H+ + NADPH → IMP + NADP+ + Ammonium in the cytosol. GMP Reductase (EC 1.7.1.7), encoded by 1116185.3.85.peg.
- H2O + IMP + NAD+ → H+ + NADH + Xanthosine 5-phosphate in the cytosol. IMP Dehydrogenase (EC 1.1.1.205), encoded by 1116185.3.2660_19.peg.
- ATP + L-glutamine + H2O + Xanthosine 5-phosphate → AMP + L-glutamate + GMP + 2 H+ + Diphosphate in the cytosol. GMP Synthase (EC 6.3.5.2), encoded by 1116185.3.2661_17.peg.
- GMP + H2O → Guanosine + phosphate in the cytosol. 5-Nucleotidase (GMP) (EC 3.1.3.5), encoded by ECP03048169_RS02575.
- Guanosine + H2O → Guanine + D-ribose in the cytosol. Guanosine ribohydrolase (EC 3.2.2.1), encoded by ECP03048169_RS11965 or ECP03048169_RS00040.
- ATP + Guanosine → ADP + GMP + H+ in the cytosol. guanosine kinase (EC 2.7.1.73), encoded by ECP03048169_RS02560.
- H2O + Xanthosine 5-phosphate → phosphate + xanthosine in the cytosol. 5-Nucleotidase (XMP) (EC 3.1.3.5), encoded by ECP03048169_RS02575.
- H2O + xanthosine → D-ribose + Xanthine in the cytosol. Xanthosine hydrolase (EC 3.2.2.8), encoded by ECP03048169_RS00040 or ECP03048169_RS11965.

Genes: ECP03048169_RS23100, ECP03048169_RS20170, 1116185.3.516_17.peg, ECP03048169_RS02545, ECP03048169_RS20895, ECP03048169_RS16770, ECP03048169_RS16665, 1116185.3.2877.peg, 1116185.3.4496.peg, ECP03048169_RS11060, ECP03048169_RS00155, ECP03048169_RS23105, ECP03048169_RS14885, ECP03048169_RS11480, ECP03048169_RS05280, ECP03048169_RS09185, ECP03048169_RS11475, ECP03048169_RS20065, ECP03048169_RS22430, ECP03048169_RS06615, ECP03048169_RS07565, ECP03048169_RS24350, 1116185.3.85.peg, 1116185.3.2661_17.peg, ECP03048169_RS11965, ECP03048169_RS00040, ECP03048169_RS02560, ECP03048169_RS20750, ECP03048169_RS01450, ECP03048169_RS15720, ECP03048169_RS15725, ECP03048169_RS15730, 1116185.3.2660_19.peg, ECP03048169_RS13660, 1116185.3.2672_16.peg, ECP03048169_RS02575, ECP03048169_RS20075, ECP03048169_RS14905, ECP03048169_RS13105, ECP03048169_RS12325, ECP03048169_RS14320, ECP03048169_RS14325, ECP03048169_RS14330, ECP03048169_RS12320, ECP03048169_RS23215, 1116185.3.2878_9.peg, 1116185.3.2879_10.peg, 1116185.3.2968_20.peg